AGORA2 Enterococcus faecium 9731352 4: Folate metabolism
Organism: Enterococcus faecium 9731352 4
11 reactions and 12 genes.

- meso-2,6-Diaminoheptanedioate + H2O + NADP+ <=> H+ + L-2-Amino-6-oxopimelate + NADPH + Ammonium in the cytosol. Meso-diaminopimelate D-dehydrogenase (EC 1.4.1.16), encoded by 1157432.3.1994.peg.
- ATP + Dihydropteroate + L-glutamate => ADP + 7,8-Dihydrofolate + H+ + phosphate in the cytosol. dihydrofolate synthase (EC 6.3.2.12), encoded by 1157432.3.516_11_19.peg.
- 7,8-Dihydrofolate + NADP+ <=> Folate + NADPH in the cytosol. dihydrofolate reductase (EC 1.5.1.3), encoded by SGE_RS10740 or SGE_RS10240 or SGE_RS07455.
- 7,8-Dihydrofolate + H+ + NADPH <=> NADP+ + 5,6,7,8-Tetrahydrofolate in the cytosol. Dihydrofolate Reductase (EC 1.5.1.3), encoded by 1157432.3.1439_12.peg or 1157432.3.1526_12.peg or 1157432.3.839_12.peg.
- ATP + L-glutamate + 5,6,7,8-Tetrahydrofolate => ADP + H+ + phosphate + Tetrahydrofolyl-[Glu](2) in the cytosol. TetrahydrofolateL-glutamate gamma-ligase (ADP-forming) (EC 6.3.2.17), encoded by 1157432.3.516_11_19.peg.
- ATP + Formate + 5,6,7,8-Tetrahydrofolate => 10-Formyltetrahydrofolate + ADP + phosphate in the cytosol. Formate-Tetrahydrofolate Ligase (EC 6.3.2.17), encoded by SGE_RS09175.
- 10-Formyltetrahydrofolate + ATP + 4 L-glutamate => 10-formyltetrahydrofolate-[Glu](5) + ADP + 3 H2O + H+ + phosphate in the cytosol. Folylpolyglutamate Synthetase (10Fthf) (EC 6.3.2.17), encoded by SGE_RS05845 and SGE_RS05845.
- H2O + 5,10-Methenyltetrahydrofolate <=> 10-Formyltetrahydrofolate + H+ in the cytosol. Methenyltetrahydrofolate Cyclohydrolase (EC 3.5.4.9), encoded by SGE_RS09175 or (SGE_RS06245 and SGE_RS06245).
- 5-formyltetrahydrofolate(2-) + ATP => ADP + 5,10-Methenyltetrahydrofolate + phosphate in the cytosol. 5-Formethyltetrahydrofolate Cyclo-Ligase (EC 6.3.3.2), encoded by SGE_RS07480.
- 5,10-Methylenetetrahydrofolate + NADP+ <=> 5,10-Methenyltetrahydrofolate + NADPH in the cytosol. Methylenetetrahydrofolate Dehydrogenase (NADP) (EC 1.5.1.5), encoded by SGE_RS06245 and SGE_RS06245.
- 5-Methyltetrahydrofolate + NAD+ <=> 2 H+ + 5,10-Methylenetetrahydrofolate + NADH in the cytosol. 5-Methyltetrahydrofolate:NAD+ Oxidoreductase / Ec:1.5.1.20, no gene assigned.

Genes: 1157432.3.1994.peg, SGE_RS10740, SGE_RS10240, SGE_RS07455, 1157432.3.1439_12.peg, 1157432.3.1526_12.peg, 1157432.3.839_12.peg, 1157432.3.516_11_19.peg, SGE_RS05845, SGE_RS07480, SGE_RS09175, SGE_RS06245